A KEGG organism pathway
Organism: Chlamydia pecorum P787 (Prokaryotes > Bacteria > Chlamydiota > Chlamydia)
Projected from a reference pathway through KEGG orthologs, so not all of it need apply to this organism.

[Genes]
* mutS (CPE3_0788): DNA mismatch repair protein [K03555]
* mutL (CPE3_0911): DNA mismatch repair protein [K03572]
* CPE3_0947: DNA helicase [K03657; EC 5.6.2.4]
* xseA (CPE3_0307): exodeoxyribonuclease VII, large subunit [K03601; EC 3.1.11.6]
* xseB (CPE3_0306): exodeoxyribonuclease VII, small subunit [K03602; EC 3.1.11.6]
* recJ (CPE3_0184): single-stranded-DNA-specific exonuclease [K07462; EC 3.1.-.-]
* CPE3_0397: Single-stranded DNA-binding protein [K03111]
* dnaE (CPE3_0078): DNA polymerase III subunit alpha [K02337; EC 2.7.7.7]
* dnaN (CPE3_0430): DNA polymerase III, beta subunit [K02338; EC 2.7.7.7]
* dnaX (CPE3_0329): DNA polymerase III, subunits gamma and tau [K02343; EC 2.7.7.7]
* dnaX_1 (CPE3_0495): DNA polymerase III subunit delta' [K02343; EC 2.7.7.7]
* CPE3_0400: hypothetical protein [K02340; EC 2.7.7.7]
* dnaQ (CPE3_0088): DNA polymerase III subunit epsilon [K02342; EC 2.7.7.7]
* dnaQ_1 (CPE3_0374): DNA polymerase III, subunit epsilon [K02342; EC 2.7.7.7]
* ligA (CPE3_0594): NAD-dependent DNA ligase [K01972; EC 6.5.1.2]

The pathway described above: Mismatch repair - Chlamydia pecorum P787
KEGG pathway cpec03430
Class: Genetic Information Processing > Replication and repair
